One carbon pool by folate in Dickeya parazeae Ech586
Subsystem of Dickeya_0 (cgj-tang/MAMBO_MCMC_run), a genome-scale metabolic model of Dickeya parazeae Ech586. It holds 10 reactions and 6 genes.
The model file names no subsystems; reactions are grouped by the subsystem or pathway that their identifiers have in BiGG, VMH, KEGG or MetaCyc, so a group may be only a fragment of its pathway.

1. 5-methyltetrahydrofolate:NADP+ oxidoreductase (rxn00910_c0), EC 1.5.1.20
   NADP + 5-Methyltetrahydrofolate ⇌ NADPH + H+ + 5-10-Methylenetetrahydrofolate  (cytosol_0)
   Genes: fig|590409.4.peg.3972

2. 5,10-methylenetetrahydrofolate:NADP+ oxidoreductase (rxn00907_c0), EC 1.5.1.5
   NADP + 5-10-Methylenetetrahydrofolate ⇌ NADPH + 5-10-Methenyltetrahydrofolate  (cytosol_0)
   Genes: (fig|590409.4.peg.2973) and (fig|590409.4.peg.2973)

3. 5,10-Methenyltetrahydrofolate 5-hydrolase(decyclizing) (rxn01211_c0), EC 3.5.4.9
   H2O + 5-10-Methenyltetrahydrofolate ⇌ H+ + 10-Formyltetrahydrofolate  (cytosol_0)
   Genes: (fig|590409.4.peg.2973) and (fig|590409.4.peg.2973)

4. rxn03005 (rxn03005_c0), EC 2.1.2.2
   2 H+ + Tetrahydrofolate + N-Formyl-GAR ⇌ H2O + 5-10-Methenyltetrahydrofolate + GAR  (cytosol_0)
   Genes: fig|590409.4.peg.1133

5. S Aminomethyldihydrolipoylprotein 6S tetrahydrofolate aminomethyltransferase ammonia forming (rxn01652_c0), EC 2.1.2.10
   H2O + 5-10-Methenyltetrahydrofolate ⇌ H+ + 5-Formyltetrahydrofolate  (cytosol_0)
   Genes: fig|590409.4.peg.1133

6. 5-Formyltetrahydrofolate:L-glutamate N-formiminotransferase (rxn02283_c0), EC 2.1.2.5
   L-Glutamate + 5-Formyltetrahydrofolate ⇌ H+ + Tetrahydrofolate + N-Formyl-L-glutamate  (cytosol_0)
   Genes: fig|590409.4.peg.3737

7. 5,6,7,8-Tetrahydrofolate:NADP+ oxidoreductase (rxn00686_c0), EC 1.5.1.3
   NADP + Tetrahydrofolate ⇌ NADPH + H+ + Dihydrofolate  (cytosol_0)
   Genes: fig|590409.4.peg.3606

8. Dihydrofolate:NADP+ oxidoreductase (rxn01602_c0), EC 1.5.1.3
   NADP + Dihydrofolate ⇌ NADPH + H+ + Folate  (cytosol_0)
   Genes: fig|590409.4.peg.3606

9. 5-Formyltetrahydrofolate cyclo-ligase (ADP-forming) (rxn01653_c0), EC 6.3.3.2
   ATP + 5-Formyltetrahydrofolate → ADP + Phosphate + 5-10-Methenyltetrahydrofolate  (cytosol_0)
   Genes: fig|590409.4.peg.493

10. 5-methyltetrahydrofolate:NAD+ oxidoreductase (rxn04954_c0), EC 1.5.1.20
   NAD + 5-Methyltetrahydrofolate ⇌ NADH + H+ + 5-10-Methylenetetrahydrofolate  (cytosol_0)
   Genes: fig|590409.4.peg.3972